bin.2 (chinnyy/Gapseq_sponge_MAGs): xanthine and xanthosine salvage
Organism: an organism or community that the file does not name
11 reactions and 2 genes.

1. Adenosine:phosphate alpha-D-ribosyltransferase (rxn01138_c0), EC 2.4.2.1
   Phosphate + Adenosine <-> Adenine + Ribose 1-phosphate  (cytosol)
   Genes: contig_16_1722479_1721841

2. Deoxyadenosine:orthophosphate ribosyltransferase (rxn01859_c0), EC 2.4.2.1
   Phosphate + Deoxyadenosine <-> Adenine + deoxyribose-1-phosphate  (cytosol)
   Genes: contig_16_1722479_1721841

3. Deoxyguanosine:orthophosphate ribosyltransferase (rxn01446_c0), EC 2.4.2.1
   Phosphate + Deoxyguanosine <-> Guanine + deoxyribose-1-phosphate  (cytosol)
   Genes: contig_16_1722479_1721841 or contig_16_439492_440583

4. guanosine:phosphate alpha-D-ribosyltransferase (rxn01548_c0), EC 2.4.2.1
   Phosphate + Guanosine <-> Ribose 1-phosphate + Guanine  (cytosol)
   Genes: contig_16_1722479_1721841

5. inosine:phosphate alpha-D-ribosyltransferase (rxn01358_c0), EC 2.4.2.1
   Phosphate + Inosine <-> Ribose 1-phosphate + HYXN  (cytosol)
   Genes: contig_16_1722479_1721841

6. Deoxyinosine:orthophosphate ribosyltransferase (rxn01985_c0), EC 2.4.2.1
   Phosphate + Deoxyinosine <-> HYXN + deoxyribose-1-phosphate  (cytosol)
   Genes: contig_16_1722479_1721841 or contig_16_439492_440583

7. deoxyuridine:orthophosphate 2-deoxy-D-ribosyltransferase (rxn01799_c0), EC 2.4.2.1
   Phosphate + Deoxyuridine <-> Uracil + deoxyribose-1-phosphate  (cytosol)
   Genes: contig_16_1722479_1721841 or contig_16_439492_440583

8. purine-nucleoside:phosphate ribosyltransferase (rxn01684_c0), EC 2.4.2.1
   Phosphate + Nebularine <-> Ribose 1-phosphate + Purine  (cytosol)
   Genes: contig_16_1722479_1721841

9. N-Ribosylnicotinamide:orthophosphate ribosyltransferase (rxn01646_c0), EC 2.4.2.1
   Phosphate + N-Ribosylnicotinamide -> H+ + Ribose 1-phosphate + Nicotinamide  (cytosol)
   Genes: contig_16_1722479_1721841

10. Nicotinate D-ribonucleoside:orthophosphate ribosyltransferase (rxn01647_c0), EC 2.4.2.1
   Phosphate + Nicotinate D-ribonucleoside -> H+ + Ribose 1-phosphate + Niacin  (cytosol)
   Genes: contig_16_1722479_1721841

11. Xanthosine:orthophosphate ribosyltransferase (rxn01649_c0), EC 2.4.2.1
   Phosphate + Xanthosine -> Ribose 1-phosphate + XAN  (cytosol)
   Genes: contig_16_1722479_1721841

Genes: contig_16_1722479_1721841, contig_16_439492_440583